Path2Models BMID000000141117: Drug metabolism - other enzymes
Organism: Xanthomonas campestris pv. campestris (strain B100)
1 reaction and 1 gene.
The model assigns no subsystems; reactions are grouped by the KEGG pathway of their KEGG reaction, so a group may be only a fragment of its pathway. Arrows are two-way because the pipeline did not curate directions.

- H(+) + 6-methylthiopurine + S-adenosyl-L-homocysteine ⇌ purine-6-thiol + S-adenosyl-L-methionine in the intracellular. S-Adenosyl-L-methionine:thiopurine S-methyltransferase (EC 2.1.1.67), encoded by MetaCyc_GHW4_2965_MONOMER.